Unassigned in Escherichia coli JB1 95
Subsystem of AGORA2 Escherichia coli JB1 95, a genome-scale metabolic model of Escherichia coli JB1 95, version 2.01. It holds 5 reactions and 8 genes.

1. Propanoate:CoA ligase (AMP-forming) irreversible
   ATP + H+ + Propionate => Propinol adenylate + Diphosphate  (cytosol)
   Genes: ECJB195_RS22375 or WP_000078239.1

2. Propinol Adenylate:Coa Ligase (AMP-Forming) Ec:6.2.1.17 Ec:6.2.1.1
   Propinol adenylate + CoA <=> AMP + H+ + Propanoyl-CoA  (cytosol)
   Genes: ECJB195_RS22375 or WP_000078239.1

3. ATP:(R)-Glycerate 3-Phosphotransferase Ec:2.7.1.31
   ATP + D-glycerate => 3-Phospho-D-glycerate + ADP + H+  (cytosol)
   Genes: (WP_001369791.1 or ECJB195_RS01295) or (ECJB195_RS19535 or ECJB195_RS08250 or WP_000789751.1)

4. Isocitrate:NADP+ Oxidoreductase (Decarboxylating) Ec:1.1.1.42
   Isocitrate + NADP+ <=> oxalatosuccinate(3-) + H+ + NADPH  (cytosol)
   Genes: ECJB195_RS22870

5. Oxalosuccinate:NADP+ Oxidoreductase (Decarboxylating) Ec:1.1.1.42
   oxalatosuccinate(3-) + H+ => 2-Oxoglutarate + CO2  (cytosol)
   Genes: ECJB195_RS22870